Glycine, serine, alanine, and threonine metabolism in Escherichia coli KTE154
Subsystem of AGORA2 Escherichia coli KTE154, a genome-scale metabolic model of Escherichia coli KTE154, version 2.01. It holds 23 reactions and 39 genes.

reaction | equation | compartment | EC | gene rule | PMID
Aminoacetone:Oxygen Oxidoreductase (Deaminating) (Flavin-Containing) | ammonioacetone + H2O + O2 => Hydrogen peroxide + methylglyoxal + Ammonium | cytosol | 1.4.3.21, 1.4.3.4, 1.4.3.6 | A317_RS20485 | -
aspartate kinase, irreversible | L-aspartate + ATP => 4-Phospho-L-aspartate + ADP | cytosol | - | 1182728.3.2044.peg or 1182728.3.2121.peg or 1182728.3.2614.peg | -
aspartate-semialdehyde dehydrogenase | L-Aspartate 4-semialdehyde + NADP+ + phosphate <=> 4-Phospho-L-aspartate + H+ + NADPH | cytosol | 1.2.1.11 | 1182728.3.1481_2.peg | -
choline dehydrogenase | Choline + NAD+ => betaine aldehyde + H+ + NADH | cytosol | 1.1.1.-, 1.1.1.1 | A317_RS15070 or (A317_RS19545 or A317_RS10055 or A317_RS12225 or A317_RS20955 or A317_RS15140 or WP_001058802.1 or A317_RS08480) | -
betaine-aldehyde dehydrogenase | betaine aldehyde + H2O + NAD+ => glycine betaine + 2 H+ + NADH | cytosol | 1.2.1.8 | A317_RS15075 | -
betaine-aldehyde dehydrogenase | betaine aldehyde + H2O + NADP+ => glycine betaine + 2 H+ + NADPH | cytosol | 1.2.1.8 | A317_RS15075 | -
homoserine dehydrogenase (NADH) | L-homoserine + NAD+ <=> L-Aspartate 4-semialdehyde + H+ + NADH | cytosol | 1.1.1.3 | 1182728.3.2044_1.peg or 1182728.3.2614_1.peg | -
homoserine dehydrogenase (NADPH) | L-homoserine + NADP+ <=> L-Aspartate 4-semialdehyde + H+ + NADPH | cytosol | 1.1.1.3 | 1182728.3.2044.peg or 1182728.3.2614.peg | -
homoserine kinase | ATP + L-homoserine => ADP + H+ + O-phosphonato-L-homoserine(2-) | cytosol | 2.7.1.39 | 1182728.3.2615_6.peg | -
Threonine Synthase | H2O + O-phosphonato-L-homoserine(2-) => phosphate + L-threonine | cytosol | 4.2.3.1 | 1182728.3.2616.peg | -
Threonine aldolase | L-threonine => Acetaldehyde + Glycine | cytosol | - | 1182728.3.3505.peg | -
glycine-cleavage complex | Glycine + H+ + Lipoylprotein => S-Aminomethyldihydrolipoylprotein + CO2 | cytosol | 1.4.4.2 | A317_RS04750 | -
glycine cleavage complex | S-Aminomethyldihydrolipoylprotein + 5,6,7,8-Tetrahydrofolate => Dihydrolipolprotein + 5,10-Methylenetetrahydrofolate + Ammonium | cytosol | 2.1.2.10 | (A317_RS04755 and A317_RS04760) or (WP_001028614.1 or A317_RS02505) | -
glycine-cleavage complex | Dihydrolipolprotein + NAD+ => H+ + Lipoylprotein + NADH | cytosol | 1.8.1.4 | A317_RS13795 or (A317_RS04755 and A317_RS04750) or (unknown gene and A317_RS04755 and unknown gene) | -
Glycine Hydroxymethyltransferase, Reversible | L-serine + 5,6,7,8-Tetrahydrofolate <=> Glycine + H2O + 5,10-Methylenetetrahydrofolate | cytosol | 2.1.2.1 | 1182728.3.570.peg | -
glycine C-acetyltransferase | Acetyl-CoA + Glycine <=> L-2-amino-3-oxobutanoic acid + CoA | cytosol | 2.3.1.29 | 1182728.3.1026_5.peg or 1182728.3.1708_4.peg | -
L-threonine dehydrogenase | NAD+ + L-threonine => L-2-amino-3-oxobutanoic acid + H+ + NADH | cytosol | 1.1.1.103 | 1182728.3.1707.peg | -
L-Threonine Deaminase | L-threonine => 2-Oxobutanoate + Ammonium | cytosol | 4.3.1.19 | 1182728.3.1165_2.peg or 1182728.3.1870_3.peg | -
O-carbamoyl-L-serine ammonia-lyase (decarboxylating; pyruvate-forming) | H2O + H+ + O-Carbamoyl-L-serine <=> CO2 + 2 Ammonium + Pyruvate | cytosol | - | WP_000626368.1 | -
3-Phospho-D-glycerateNAD+ 2-oxidoreductase | 3-Phospho-D-glycerate + NAD+ <=> 3-phosphonatooxypyruvate(3-) + H+ + NADH | cytosol | 1.1.1.95 | 1182728.3.3662.peg or 1182728.3.3663.peg or 1182728.3.4145.peg | -
Phosphoserine Transaminase | 3-phosphonatooxypyruvate(3-) + L-glutamate => 2-Oxoglutarate + O-Phospho-L-serine | cytosol | 2.6.1.52 | 1182728.3.3544_2.peg | -
Phosphoserine Phosphatase (L-Serine) | H2O + O-Phospho-L-serine => phosphate + L-serine | cytosol | 3.1.3.3 | 1182728.3.2599_4.peg | -
d_Serine deaminase | D-serine => Ammonium + Pyruvate | cytosol | 4.3.1.18 | A317_RS01870 or WP_000426426.1 | -

Genes: A317_RS20485, 1182728.3.1481_2.peg, 1182728.3.2044.peg, 1182728.3.2121.peg, 1182728.3.2614.peg, A317_RS15075, A317_RS15070, A317_RS19545, A317_RS10055, A317_RS12225, A317_RS20955, A317_RS15140, WP_001058802.1, A317_RS08480, A317_RS04750, A317_RS04755, A317_RS04760, WP_001028614.1, A317_RS02505, A317_RS13795, 1182728.3.570.peg, 1182728.3.1026_5.peg, 1182728.3.1708_4.peg, 1182728.3.2044_1.peg, 1182728.3.2614_1.peg, 1182728.3.2615_6.peg, WP_000626368.1, 1182728.3.3662.peg, 1182728.3.3663.peg, 1182728.3.4145.peg, 1182728.3.3544_2.peg, 1182728.3.2599_4.peg, A317_RS01870, WP_000426426.1, 1182728.3.3505.peg, 1182728.3.1707.peg, 1182728.3.1165_2.peg, 1182728.3.1870_3.peg, 1182728.3.2616.peg